D-Glutamine and D-glutamate metabolism in Streptococcus uberis 0140J
Subsystem of KBase model GCF_000009545.1, a genome-scale metabolic model of Streptococcus uberis 0140J. It holds 3 reactions and 3 genes.
The model file names no subsystems; reactions are grouped by the subsystem or pathway that their identifiers have in BiGG, VMH, KEGG or MetaCyc, so a group may be only a fragment of its pathway.

reaction | equation | compartment | EC | gene rule | PMID
rxn02286_c0: UDP-N-acetylmuramate:L-alanine ligase (ADP-forming) | ATP + L-Alanine + UDP-MurNAc -> ADP + Phosphate + H+ + UDP-N-acetylmuramoyl-L-alanine | cytosol | 6.3.2.8 | SUB_RS02060 | -
rxn02008_c0: UDP-N-acetylmuramoyl-L-alanine:D-glutamate ligase(ADP-forming) | ATP + D-Glutamate + UDP-N-acetylmuramoyl-L-alanine -> ADP + Phosphate + H+ + UDP-N-acetylmuramoyl-L-alanyl-D-glutamate | cytosol | 6.3.2.9 | SUB_RS06470 | -
rxn00193_c0: glutamate racemase | L-Glutamate <-> D-Glutamate | cytosol | 5.1.1.3 | SUB_RS02115 | -

Genes: SUB_RS02060, SUB_RS06470, SUB_RS02115